One subsystem of Path2Models BMID000000141167, a genome-scale metabolic model of Thermobifida fusca (strain YX): 28 reactions and 42 genes.
The model assigns no subsystems; reactions are grouped by the KEGG pathway of their KEGG reaction, so a group may be only a fragment of its pathway. Arrows are two-way because the pipeline did not curate directions.

reaction | equation | compartment | EC | gene rule | PMID
Acetyl-CoA:acetyl-CoA C-acetyltransferase | CoA + acetoacetyl-CoA(4-) ⇌ 2 acetyl-CoA(4-) | intracellular | 2.3.1.16, 2.3.1.9 | TFU_RS01260 or TFU_RS02175 or TFU_RS07525 or TFU_RS11895 | -
acetyl-CoA:propanoyl-CoA 2-C-acetyltransferase | CoA + 2-methylacetoacetyl-CoA(4-) ⇌ acetyl-CoA(4-) + propionyl-CoA(4-) | intracellular | 2.3.1.16, 2.3.1.9 | TFU_RS04360 or TFU_RS06370 or TFU_RS09380 | -
(S)-3-hydroxy-3-methylglutaryl-CoA acetoacetate-lyase (acetyl-CoA-forming) | acetoacetate + acetyl-CoA(4-) ⇌ (3S)-3-hydroxy-3-methylglutaryl-CoA(5-) | intracellular | 4.1.3.4 | - | -
(S)-3-Hydroxy-3-methylglutaryl-CoA hydro-lyase (trans-3-methylglutaconyl-CoA-forming) | H2O + 3-methylglutaconyl-CoA ⇌ (3S)-3-hydroxy-3-methylglutaryl-CoA(5-) | intracellular | 4.2.1.18 | - | -
Propanoyl-CoA:carbon-dioxide ligase (ADP-forming) | H(+) + (S)-methylmalonyl-CoA(5-) + ADP + phosphate ⇌ ATP + bicarbonate + propionyl-CoA(4-) | intracellular | 6.4.1.3 | TFU_RS12700 | -
3-Methylcrotonoyl-CoA:carbon-dioxide ligase (ADP-forming) | H(+) + ADP + phosphate + 3-methylglutaconyl-CoA ⇌ ATP + 3-methylbut-2-enoyl-CoA + bicarbonate | intracellular | 6.4.1.4 | TFU_RS04725 | -
3-Hydroxyisopentyl-CoA hydro-lyase | H2O + 3-methylbut-2-enoyl-CoA ⇌ 3-hydroxyisovaleryl-CoA | intracellular | 4.2.1.17 | TFU_RS00325 or TFU_RS01375 | -
3-methylbutanoyl-CoA:(acceptor) 2,3-oxidoreductase | H(+) + isovaleryl-CoA + FAD ⇌ H(+) + FADH2 + 3-methylbut-2-enoyl-CoA | intracellular | 1.3.8.4, 1.3.8.7, 1.3.99.10, 1.3.99.3 | TFU_RS06390 or TFU_RS07485 or TFU_RS08120 or TFU_RS09840 or TFU_RS12355 | -
(S)-Methylmalonate semialdehyde:NAD+ oxidoreductase (CoA-propanoylating) | CoA + NAD(+) + (S)-methylmalonate semialdehyde ⇌ NADH(2-) + CO(2) + propionyl-CoA(4-) | intracellular | 1.2.1.27 | TFU_RS03435 | -
R07603 | 2 H(+) + (S)-3-methyl-2-oxovalerate + Thiamine diphosphate ⇌ CO(2) + 2-Methyl-1-hydroxybutyl-TPP | intracellular | 1.2.4.4 | lpdA or TFU_RS12720 | -
R07604 | H(+) + [Dihydrolipoyllysine-residue (2-methylpropanoyl)transferase] S-(2-methylbutanoyl)dihydrolipoyllysine + Thiamine diphosphate ⇌ 2-Methyl-1-hydroxybutyl-TPP + Enzyme N6-(lipoyl)lysine | intracellular | 1.2.4.4 | lpdA or TFU_RS12720 | -
enzyme N6-(dihydrolipoyl)lysine:NAD+ oxidoreductase | H(+) + NADH(2-) + Enzyme N6-(lipoyl)lysine ⇌ dihydrolipoylprotein + NAD(+) | intracellular | 1.8.1.4 | lpdA or TFU_RS12720 or TFU_RS02825 or sucB or TFU_RS13320 or TFU_RS13325 or pdhA or TFU_RS00895 or TFU_RS00900 or pdhA or TFU_RS15185 or TFU_RS15190 | -
(S)-2-methylbutanoyl-CoA:enzyme N6-(dihydrolipoyl)lysine S-(2-methylbutanoyl)transferase | dihydrolipoylprotein + 2-methylbutanoyl-CoA ⇌ CoA + [Dihydrolipoyllysine-residue (2-methylpropanoyl)transferase] S-(2-methylbutanoyl)dihydrolipoyllysine | intracellular | 2.3.1.168 | lpdA or TFU_RS12720 | -
(S)-Methylmalonate semialdehyde:NAD+ oxidoreductase | H2O + NAD(+) + (S)-methylmalonate semialdehyde ⇌ 2 H(+) + NADH(2-) + methylmalonate(2-) | intracellular | 1.2.1.3 | TFU_RS03705 or TFU_RS12885 | -
L-leucine:NAD+ oxidoreductase (deaminating) | H(+) + NADH(2-) + NH4(+) + 4-methyl-2-oxopentanoate ⇌ L-leucine zwitterion + H2O + NAD(+) | intracellular | 1.4.1.9 | TFU_RS03075 or TFU_RS10400 | -
L-Leucine:2-oxoglutarate aminotransferase | 4-methyl-2-oxopentanoate + L-glutamate ⇌ L-leucine zwitterion + 2-oxoglutarate | intracellular | 2.6.1.42, 2.6.1.6, 2.6.1.67 | TFU_RS03075 or TFU_RS10400 or MetaCyc_GI42_629_MONOMER | -
L-Valine:2-oxoglutarate aminotransferase | 3-methyl-2-oxobutanoate + L-glutamate ⇌ L-valine zwitterion + 2-oxoglutarate | intracellular | 2.6.1.42, 2.6.1.6 | TFU_RS03075 or TFU_RS10400 or MetaCyc_GI42_629_MONOMER | -
L-Isoleucine:2-oxoglutarate aminotransferase | 2-oxoglutarate + L-isoleucine zwitterion ⇌ (S)-3-methyl-2-oxovalerate + L-glutamate | intracellular | 2.6.1.42, 2.6.1.67 | TFU_RS03075 or TFU_RS10400 or MetaCyc_GI42_629_MONOMER | -
L-Isoleucine:oxygen oxidoreductase (deaminating) | H2O + L-isoleucine zwitterion + dioxygen ⇌ NH4(+) + hydrogen peroxide + (S)-3-methyl-2-oxovalerate | intracellular | 1.4.3.2 | TFU_RS03075 or TFU_RS10400 | -
L-Valine:NAD+ oxidoreductase(deaminating) | H(+) + NADH(2-) + NH4(+) + 3-methyl-2-oxobutanoate ⇌ L-valine zwitterion + H2O + NAD(+) | intracellular | 1.4.1.23, 1.4.1.9 | TFU_RS03075 or TFU_RS10400 | -
3-Hydroxy-2-methylpropanoate:NAD+ oxidoreductase | 3-hydroxy-2-isobutyrate + NAD(+) ⇌ H(+) + NADH(2-) + (S)-methylmalonate semialdehyde | intracellular | 1.1.1.31, 1.1.1.35 | MetaCyc_GI42_1279_MONOMER | -
L-3-amino-isobutanoate:2-oxoglutarate aminotransferase | 2-oxoglutarate + (S)-3-aminoisobutyric acid zwitterion ⇌ L-glutamate + (S)-methylmalonate semialdehyde | intracellular | 2.6.1.22 | gabT or MetaCyc_GI42_706_MONOMER | -
(2S,3S)-3-Hydroxy-2-methylbutanoyl-CoA hydro-liase | H2O + 2-methylbut-2-enoyl-CoA ⇌ (2S,3S)-3-hydroxy-2-methylbutanoyl-CoA(4-) | intracellular | 4.2.1.17 | TFU_RS00325 or TFU_RS01375 | -
(R)-Methylmalonyl-CoA CoA-carbonylmutase | succinyl-CoA(5-) ⇌ (R)-methylmalonyl-CoA(5-) | intracellular | 5.4.99.2 | TFU_RS13740 or scpA or icmF | -
Methylmalonyl-CoA epimerase | (R)-methylmalonyl-CoA(5-) ⇌ (S)-methylmalonyl-CoA(5-) | intracellular | 5.1.99.1 | mce | -
(S)-3-Hydroxyisobutyryl-CoA hydro-lyase | H2O + methacrylyl-CoA ⇌ (S)-3-hydroxyisobutyryl-CoA | intracellular | 4.2.1.17 | TFU_RS00325 or TFU_RS01375 | -
2-methylpropanoyl-CoA:(acceptor) 2,3-oxidoreductase | AH2 + methacrylyl-CoA ⇌ isobutyryl-CoA + an oxidized electron acceptor | intracellular | 1.3.8.1, 1.3.8.7, 1.3.99.-, 1.3.99.12 | TFU_RS06390 or TFU_RS07485 or TFU_RS08120 or TFU_RS09840 or TFU_RS12355 or TFU_RS04715 or TFU_RS06385 | -
(S)-2-methylbutanoyl-CoA:acceptor 2,3-oxidoreductase | AH2 + 2-methylbut-2-enoyl-CoA ⇌ 2-methylbutanoyl-CoA + an oxidized electron acceptor | intracellular | 1.3.8.1, 1.3.8.7, 1.3.99.12, 1.3.99.2, 1.3.99.3 | TFU_RS06390 or TFU_RS07485 or TFU_RS08120 or TFU_RS09840 or TFU_RS12355 or TFU_RS04715 or TFU_RS06385 | -

Subsystem: Valine, leucine and isoleucine degradation